Purine metabolism in Collinsella tanakaei (metagenomic species pangenome msp_0785)
Subsystem of Gut microbiome atlas model msp_0785, a genome-scale metabolic model of Collinsella tanakaei (metagenomic species pangenome msp_0785). It holds 72 reactions.
The model file names no subsystems; reactions are grouped by the subsystem or pathway that their identifiers have in BiGG, VMH, KEGG or MetaCyc, so a group may be only a fragment of its pathway.

reaction | equation | compartment | EC | gene rule | PMID
ATP phosphohydrolase (protein-secreting) | H2O + ATP => ADP + Phosphate + H+ | cytosol | 3.6.1.3, 3.6.1.5, 3.6.1.8, 3.6.1.15, 3.6.3.1, 3.6.3.2, 3.6.3.3, 3.6.3.4, 3.6.3.5, 3.6.3.6, 3.6.3.7, 3.6.3.8, 3.6.3.9, 3.6.3.10, 3.6.3.11, 3.6.3.12, 3.6.3.14, 3.6.3.15, 3.6.3.16, 3.6.3.17, 3.6.3.18, 3.6.3.19, 3.6.3.20, 3.6.3.21, 3.6.3.22, 3.6.3.23, 3.6.3.24, 3.6.3.25, 3.6.3.26, 3.6.3.27, 3.6.3.28, 3.6.3.29, 3.6.3.30, 3.6.3.31, 3.6.3.32, 3.6.3.33, 3.6.3.34, 3.6.3.35, 3.6.3.36, 3.6.3.37, 3.6.3.38, 3.6.3.39, 3.6.3.40, 3.6.3.41, 3.6.3.42, 3.6.3.43, 3.6.3.44, 3.6.3.46, 3.6.3.47, 3.6.3.48, 3.6.3.49, 3.6.3.50, 3.6.3.51, 3.6.3.52, 3.6.3.53, 3.6.4.1, 3.6.4.2, 3.6.4.3, 3.6.4.4, 3.6.4.5, 3.6.4.6, 3.6.4.7, 3.6.4.8, 3.6.4.9, 3.6.4.10, 3.6.4.11, 3.6.1.- | - | -
ATP pyrophosphate-lyase (cyclizing) | ATP => PPi + cAMP | cytosol | 4.6.1.1 | - | -
ATP:AMP phosphotransferase | ATP + AMP <=> 2 ADP | cytosol | 2.7.4.3 | - | -
ATP:carbamate phosphotransferase | ATP + CO2 + NH3 <=> ADP + H+ + Carbamoylphosphate | cytosol | 2.7.2.2 | - | -
AMP phosphoribohydrolase | H2O + AMP <=> ribose-5-phosphate + Adenine | cytosol | 3.2.2.4 | - | -
AMP:pyrophosphate phosphoribosyltransferase | PRPP + Adenine => PPi + AMP | cytosol | 2.4.2.7, 2.4.2.8 | - | -
Adenine aminohydrolase | H2O + H+ + Adenine => NH3 + HYXN | cytosol | 3.5.4.2 | - | -
IMP:pyrophosphate phosphoribosyltransferase | PRPP + HYXN => PPi + IMP | cytosol | 2.4.2.8 | - | -
Inosine 5'-monophosphate phosphohydrolase | H2O + IMP => Phosphate + H+ + Inosine | cytosol | 3.1.3.5, 3.1.3.5 | - | -
Inosine ribohydrolase | H2O + Inosine <=> D-Ribose + HYXN | cytosol | 3.2.2.1, 3.2.2.2, 3.2.2.8 | - | -
Adenosine ribohydrolase | H2O + Adenosine <=> D-Ribose + Adenine | cytosol | 3.2.2.1, 3.2.2.7, 3.2.2.8 | - | -
Guanosine ribohydrolase | H2O + Guanosine <=> D-Ribose + Guanine | cytosol | 3.2.2.1, 3.2.2.8 | - | -
Xanthosine ribohydrolase | H2O + Xanthosine <=> D-Ribose + XAN | cytosol | 3.2.2.1, 3.2.2.8 | - | -
Xanthine:NAD+ oxidoreductase | H2O + NAD + HYXN <=> NADH + H+ + XAN | cytosol | 1.17.1.4, 1.1.1.204 | - | -
xanthine:NAD+ oxidoreductase | H2O + NAD + XAN => NADH + H+ + Urate | cytosol | 1.17.1.4, 1.1.1.204 | - | -
XMP:pyrophosphate phosphoribosyltransferase | PRPP + XAN => PPi + XMP | cytosol | 2.4.2.22, 2.4.2.8 | - | -
IMP:NAD+ oxidoreductase | H2O + NAD + IMP <=> NADH + H+ + XMP | cytosol | 1.1.1.205 | - | -
Xanthosine-5'-phosphate:ammonia ligase (AMP-forming) | ATP + NH3 + XMP <=> PPi + AMP + H+ + GMP | cytosol | 6.3.4.1, 6.3.5.2 | - | -
ATP:(d)GMP phosphotransferase | ATP + GMP <=> ADP + GDP | cytosol | 2.7.4.8 | - | -
Guanosine 5'-monophosphate phosphohydrolase | H2O + GMP => Phosphate + H+ + Guanosine | cytosol | 3.1.3.5, 3.1.3.5 | - | -
guanosine:orthophosphate ribosyltransferase | Phosphate + H+ + Guanosine <=> Guanine + Ribose 1-phosphate | cytosol | 2.4.2.1, 2.4.2.15 | - | -
GMP:pyrophosphate phosphoribosyltransferase | PRPP + Guanine => PPi + GMP | cytosol | 2.4.2.7, 2.4.2.8, 2.4.2.22 | - | -
Guanine aminohydrolase | H2O + H+ + Guanine => NH3 + XAN | cytosol | 3.5.4.3 | - | -
Xanthosine:orthophosphate ribosyltransferase | Phosphate + H+ + Xanthosine <=> XAN + Ribose 1-phosphate | cytosol | 2.4.2.1 | - | -
Adenosine:orthophosphate ribosyltransferase | Phosphate + H+ + Adenosine <=> Adenine + Ribose 1-phosphate | cytosol | 2.4.2.1 | - | -
Deoxyadenosine:orthophosphate ribosyltransferase | Phosphate + H+ + Deoxyadenosine <=> Adenine + deoxyribose-1-phosphate | cytosol | 2.4.2.1, 2.4.2.4 | - | -
Deoxyguanosine:orthophosphate ribosyltransferase | Phosphate + H+ + Deoxyguanosine <=> Guanine + deoxyribose-1-phosphate | cytosol | 2.4.2.1, 2.4.2.4 | - | -
Deoxyinosine:orthophosphate ribosyltransferase | Phosphate + H+ + Deoxyinosine <=> HYXN + deoxyribose-1-phosphate | cytosol | 2.4.2.1, 2.4.2.4 | - | -
inosine:orthophosphate ribosyltransferase | Phosphate + H+ + Inosine <=> HYXN + Ribose 1-phosphate | cytosol | 2.4.2.1, 2.4.2.15 | - | -
Xanthosine-5'-phosphate:L-glutamine amido-ligase (AMP-forming) | H2O + ATP + L-Glutamine + XMP => PPi + AMP + L-Glutamate + H+ + GMP | cytosol | 6.3.5.2 | - | -
Xanthosine 5'-phosphate phosphohydrolase | H2O + XMP => Phosphate + H+ + Xanthosine | cytosol | 3.1.3.5, 3.1.3.5 | - | -
IMP 1,2-hydrolase (decyclizing) | H2O + IMP <=> FAICAR | cytosol | 3.5.4.10 | - | -
IMP:L-aspartate ligase (GDP-forming) | GTP + L-Aspartate + IMP <=> Phosphate + GDP + 2 H+ + Adenylosuccinate | cytosol | 6.3.4.4 | - | -
N6-(1,2-Dicarboxyethyl)AMP AMP-lyase | Adenylosuccinate <=> AMP + Fumarate | cytosol | 4.3.2.2 | - | -
1-(5'-Phosphoribosyl)-5-amino-4-(N-succinocarboxamide)-imidazole | SAICAR <=> Fumarate + AICAR | cytosol | 4.3.2.2 | - | -
10-Formyltetrahydrofolate:5'-phosphoribosyl-5-amino-4- | 10-Formyltetrahydrofolate + AICAR => Tetrahydrofolate + FAICAR | cytosol | 2.1.2.3 | - | -
Adenosine 5'-monophosphate phosphohydrolase | H2O + AMP => Phosphate + H+ + Adenosine | cytosol | 3.1.3.5, 3.1.3.5 | - | -
ATP:nucleoside-diphosphate phosphatransferase | ATP + GDP <=> ADP + GTP | cytosol | 2.7.4.6 | - | -
ATP:nucleoside-diphosphate phosphatransferase | ATP + NDP <=> ADP + NTP | cytosol | 2.7.4.6 | - | -
Guanosine 5'-triphosphate pyrophosphohydrolase | H2O + GTP => PPi + GMP | cytosol | 3.6.1.8, 3.6.1.19 | - | -
ATP:GTP 3'-pyrophosphotransferase | ATP + GTP => AMP + Guanosine 5'-triphosphate,3'-diphosphate | cytosol | 2.7.6.5 | - | -
Guanosine 3'-diphosphate 5'-triphosphate 5'-phosphohydrolase | H2O + Guanosine 5'-triphosphate,3'-diphosphate => Phosphate + H+ + Guanosine 3',5'-bis(diphosphate) | cytosol | 3.6.1.11, 3.6.1.40 | - | -
GTP:pyruvate O2-phosphotransferase | GDP + Phosphoenolpyruvate => Pyruvate + GTP | cytosol | 2.7.1.40 | - | -
GTP pyrophosphate-lyase (cyclizing) | GTP => PPi + cGMP | cytosol | 4.6.1.1, 4.6.1.2 | - | -
ATP:nucleoside-diphosphate phosphatransferase | ATP + IDP <=> ADP + ITP | cytosol | 2.7.4.6 | - | -
Inosine 5'-triphosphate pyrophosphohydrolase | H2O + ITP => PPi + IMP | cytosol | 3.6.1.8, 3.6.1.19 | - | -
ADPribose ribophosphohydrolase | H2O + ADPribose => AMP + ribose-5-phosphate | cytosol | 3.6.1.13 | - | -
5-Phosphoribosylamine:pyrophosphate phosphoribosyltransferase | H2O + L-Glutamine + PRPP => PPi + L-Glutamate + 5-Phosphoribosylamine | cytosol | 2.4.2.14 | - | -
5-Phospho-D-ribosylamine:glycine ligase (ADP-forming) | ATP + Glycine + 5-Phosphoribosylamine => ADP + Phosphate + H+ + GAR | cytosol | 6.3.4.13 | - | -
10-Formyltetrahydrofolate:5'-phosphoribosylglycinamide | 10-Formyltetrahydrofolate + GAR => H+ + Tetrahydrofolate + N-Formyl-GAR | cytosol | 2.1.2.2 | - | -
5'-Phosphoribosylformylglycinamide:L-glutamine amido-ligase | H2O + ATP + L-Glutamine + N-Formyl-GAR => ADP + Phosphate + L-Glutamate + H+ + 5'-Phosphoribosylformylglycinamidine | cytosol | 6.3.5.3 | - | -
2-(Formamido)-N1-(5-phosphoribosyl)acetamidine cyclo-ligase | ATP + 5'-Phosphoribosylformylglycinamidine <=> ADP + Phosphate + H+ + AIR | cytosol | 6.3.3.1 | - | -
APS:ATP adenylyltransferase | ATP + APS => Sulfate + H+ + AppppA | cytosol | 2.7.7.53 | - | -
ADP:ATP adenylyltransferase | Phosphate + H+ + AppppA => ATP + ADP | cytosol | 2.7.7.53 | - | -
XTP pyrophosphohydrolase | H2O + XTP => PPi + XMP | cytosol | 3.6.1.19 | - | -
ATP:nucleoside-diphosphate phosphatransferase | ATP + dIDP <=> ADP + dITP | cytosol | 2.7.4.6 | - | -
2'-Deoxyinosine-5'-triphosphate pyrophosphohydrolase | H2O + dITP => PPi + dIMP | cytosol | 3.6.1.19 | - | -
2',3'-Cyclic AMP 3'-nucleotidohydrolase | H2O + 2',3'-Cyclic AMP => 3'-AMP | cytosol | 3.1.4.16 | - | -
3'-Adenosine monophosphate phosphohydrolase | H2O + 3'-AMP => Phosphate + H+ + Adenosine | cytosol | 3.1.3.6 | - | -
1-(5'-Phosphoribosyl)-5-amino-4-imidazolecarboxamide:pyrophosphate | PRPP + 5-Amino-4-imidazolecarboxyamide => PPi + AICAR | cytosol | 2.4.2.7 | - | -
1-(5-Phosphoribosyl)-5-amino-4-carboxyimidazole:L-aspartate ligase | ATP + L-Aspartate + 5'-Phosphoribosyl-4-carboxy-5-aminoimidazole => ADP + Phosphate + 2 H+ + SAICAR | cytosol | 6.3.2.6 | - | -
2',3'-Cyclic GMP 3'-nucleotidohydrolase | H2O + 2',3'-Cyclic GMP => Gp | cytosol | 3.1.4.16 | - | -
Guanosine 3'-phosphate phosphohydrolase | H2O + Gp => Phosphate + H+ + Guanosine | cytosol | 3.1.3.6 | - | -
5-carboxyamino-1-(5-phospho-D-ribosyl)imidazole carboxymutase | 5'-Phosphoribosyl-4-carboxy-5-aminoimidazole => H+ + 5-phosphoribosyl-5-carboxyaminoimidazole | cytosol | 5.4.99.18 | - | -
Ribonucleotide reductase: GDP | GDP + trdrd => H2O + dGDP + trdox | cytosol | 1.17.4.1 | - | -
ATP:nucleoside-diphosphate phosphatransferase | ATP + dGDP <=> ADP + dGTP | cytosol | 2.7.4.6 | - | -
2'-Deoxyguanosine 5'-triphosphate pyrophosphohydrolase | H2O + dGTP => PPi + dGMP | cytosol | 3.6.1.19 | - | -
2'-Deoxyguanosine 5'-monophosphate phosphohydrolase | H2O + dGMP => Phosphate + H+ + Deoxyguanosine | cytosol | 3.1.3.5, 3.1.3.5 | - | -
dGTP triphosphohydrolase | H+ + Deoxyguanosine + Triphosphate => H2O + dGTP | cytosol | 3.1.5.1 | - | -
ATP:(d)GMP phosphotransferase | ATP + dGMP <=> ADP + dGDP | cytosol | 2.7.4.12, 2.7.4.8 | - | -
dATP:pyruvate O2-phosphotransferase | Phosphoenolpyruvate + dGDP => Pyruvate + dGTP | cytosol | 2.7.1.40 | - | -
Ribonucleotide reductase: GTP | GTP + trdrd => H2O + dGTP + trdox | cytosol | 1.17.4.2 | - | -